Path2Models BMID000000140263: Porphyrin and chlorophyll metabolism
Organism: Bacillus cereus NC7401
21 reactions and 36 genes.
The model assigns no subsystems; reactions are grouped by the KEGG pathway of their KEGG reaction, so a group may be only a fragment of its pathway. Arrows are two-way because the pipeline did not curate directions.

1. protoheme IX farnesyltransferase, EC 2.5.1.-
   H2O + heme b + Farnesyl diphosphate <=> diphosphate(3-) + ferroheme o  (intracellular)
   Genes: BCN_3844 or MetaCyc_GJ71_3951_MONOMER

2. R07412
   ferroheme o <=> heme a  (intracellular)
   Genes: BCN_3845

3. L-glutamate:tRNA(Glu) ligase (AMP-forming), EC 6.1.1.17, 6.1.1.24
   ATP + L-glutamate + tRNA(Glu) <=> diphosphate(3-) + AMP + L-glutamyl-tRNA(Glu)  (intracellular)
   Genes: BCN_0087 or MetaCyc_GJ71_112_MONOMER

4. L-glutamate-semialdehyde: NADP+ oxidoreductase(L-glutamyl-tRNA(Glu)-forming), EC 1.2.1.70
   H(+) + NADPH + L-glutamyl-tRNA(Glu) <=> (S)-4-amino-5-oxopentanoic acid zwitterion + NADP(+) + tRNA(Glu)  (intracellular)
   Genes: BCN_4376 or MetaCyc_GJ71_4484_MONOMER

5. (S)-4-Amino-5-oxopentanoate 4,5-aminomutase, EC 5.4.3.8
   5-aminolevulinate <=> (S)-4-amino-5-oxopentanoic acid zwitterion  (intracellular)
   Genes: BCN_0508 or BCN_4371 or MetaCyc_GJ71_574_MONOMER or MetaCyc_GJ71_4479_MONOMER

6. protoheme ferro-lyase (protoporphyrin-forming), EC 4.99.1.1
   2 H(+) + heme b <=> Fe(2+) + Protoporphyrin  (intracellular)
   Genes: BCN_1048 or BCN_1130 or MetaCyc_GJ71_1155_MONOMER or MetaCyc_GJ71_1237_MONOMER

7. Fe(II):oxygen oxidoreductase, EC 1.16.3.1
   4 H(+) + 4 Fe(2+) + dioxygen <=> 4 Fe(3+) + 2 H2O  (intracellular)
   Genes: BCN_4965

8. S-Adenosyl-L-methionine:uroporphyrin-III C-methyltransferase, EC 4.99.1.4
   H(+) + 2 H(+) + siroheme <=> Fe(2+) + sirohydrochlorin  (intracellular)
   Genes: BCN_1406 or BCN_2101 or MetaCyc_GJ71_1514_MONOMER

9. S-Adenosyl-L-methionine:uroporphyrin-III C-methyltransferase, EC 1.3.1.76, 2.1.1.107
   H(+) + NADH(2-) + sirohydrochlorin <=> NAD(+) + dihydrosirohydrochlorin  (intracellular)
   Genes: BCN_1406 or BCN_2101

10. S-adenosyl-L-methionine:uroporphyrin-III C-methyltransferase, EC 2.1.1.107
   H(+) + 2 S-adenosyl-L-homocysteine + dihydrosirohydrochlorin <=> 2 S-adenosyl-L-methionine + uroporphyrinogen III(8-)  (intracellular)
   Genes: BCN_1404 or BCN_2103

11. coproporphyrinogen-III:S-adenosyl-L-methionine oxidoreductase(decarboxylating), EC 1.3.99.22
   2 CO(2) + 2 5'-deoxyadenosine + protoporphyrinogen(2-) + 2 L-methionine zwitterion <=> 2 S-adenosyl-L-methionine + coproporphyrinogen III(4-)  (intracellular)
   Genes: BCN_0870 or BCN_4230 or MetaCyc_GJ71_977_MONOMER or MetaCyc_GJ71_4338_MONOMER

12. Uroporphyrinogen-III carboxy-lyase, EC 4.1.1.37
   4 H(+) + uroporphyrinogen III(8-) <=> 4 CO(2) + coproporphyrinogen III(4-)  (intracellular)
   Genes: BCN_1047 or MetaCyc_GJ71_1154_MONOMER

13. Uroporphyrinogen I carboxy-lyase, EC 4.1.1.37
   4 H(+) + uroporphyrinogen I <=> 4 CO(2) + coproporphyrinogen I  (intracellular)
   Genes: BCN_1047 or MetaCyc_GJ71_1154_MONOMER

14. Coproporphyrinogen:oxygen oxidoreductase(decarboxylating), EC 1.3.3.3
   2 H(+) + dioxygen + coproporphyrinogen III(4-) <=> 2 CO(2) + 2 H2O + protoporphyrinogen(2-)  (intracellular)
   Genes: BCN_0870 or BCN_4230

15. protoporphyrinogen-IX:oxygen oxidoreductase, EC 1.3.3.4
   3 hydrogen peroxide + Protoporphyrin <=> protoporphyrinogen(2-) + 3 dioxygen  (intracellular)
   Genes: BCN_1049 or BCN_2338 or MetaCyc_GJ71_1156_MONOMER or MetaCyc_GJ71_2445_MONOMER

16. protoporphyrinogen IX:menaquinone oxidoreductase, EC 1.3.5.3
   Protoporphyrin + 3 Menaquinol <=> protoporphyrinogen(2-) + 3 Menaquinone  (intracellular)
   Genes: BCN_1049 or BCN_2338

17. Hydroxymethylbilane hydro-lyase(cyclizing), EC 4.2.1.75
   H2O + uroporphyrinogen III(8-) <=> preuroporphyrinogen(8-)  (intracellular)
   Genes: BCN_2103 or BCN_4373

18. porphobilinogen:(4-[2-carboxyethyl]-3-[carboxymethyl]pyrrol-2-yl)methyltransferase (hydrolysing), EC 2.5.1.61, 4.2.1.24, 4.3.1.8
   H2O + 4 porphobilinogen(1-) <=> 4 NH4(+) + preuroporphyrinogen(8-)  (intracellular)
   Genes: BCN_4374

19. 5-aminolevulinate hydro-lyase (adding 5-aminolevulinate and cyclizing; porphobilinogen-forming), EC 4.2.1.24
   H(+) + 2 H2O + porphobilinogen(1-) <=> 2 5-aminolevulinate  (intracellular)
   Genes: BCN_4372 or MetaCyc_GJ71_4480_MONOMER

20. ATP:cob(I)alamin Co-beta-adenosyltransferase, EC 2.5.1.17
   H(+) + ATP + cob(I)alamin <=> triphosphate(4-) + adenosylcobalamin  (intracellular)
   Genes: MetaCyc_GJ71_1565_MONOMER

21. ATP:cobinamide Cobeta-adenosyltransferase, EC 2.5.1.17
   H(+) + cob(I)inamide + ATP <=> triphosphate(4-) + adenosylcobinamide  (intracellular)
   Genes: MetaCyc_GJ71_1565_MONOMER